SRR9275336.asm1 (Gibbons-Lab/2021_microbiome_course_data): Reactions with no subsystem
Organism: an organism or community that the file does not name
47 reactions and 30 genes.

1. Aryl alcohol dehydrogenase
   NADH + Phenylacetaldehyde <-> NAD+ + Phenylethyl alcohol  (cytosol)
   Genes: k141_34_61

2. Phosphoadenylyl selenate reductase  thioredoxin
   3'-Phosphoadenylylselenate + Reduced thioredoxin -> 2 H+ + Adenosine 3',5'-bisphosphate + Selenite + Oxidized thioredoxin  (cytosol)
   Genes: k141_29_14

3. Phosphomethylpyrimidine synthase
   5-amino-1-(5-phospho-D-ribosyl)imidazole + S-Adenosyl-L-methionine -> 4-Amino-2-methyl-5-phosphomethylpyrimidine + Carbon monoxide + 5'-Deoxyadenosine + Formate + H+ + L-Methionine  (cytosol)
   Genes: k141_95_17

4. 4-amino-5-hydroxymethyl-2-methylpyrimidine 5-phosphotransferase (ATP)
   4-Amino-2-methyl-5-phosphomethylpyrimidine + ATP -> 2-Methyl-4-amino-5-hydroxymethylpyrimidine diphosphate + ADP + H+  (cytosol)

5. Biomass reaction
   0.000223 10-Formyltetrahydrofolate + 0.513689 L-Alanine + 0.000223 S-Adenosyl-L-methionine + 0.295792 L-Arginine + 0.241055 L-Asparagine + 0.241055 L-Aspartate + 54.1248 ATP + 0.005205 Calcium + 0.005205 Chloride + 0.000576 CoA + 0.0001 Co2+ + 0.133508 CTP + 0.000709 Copper + 0.09158 L-Cysteine + 0.026166 DATP + 0.027017 DCTP + 0.027017 DGTP + 0.026166 DTTP + 0.000223 FAD + 0.006715 Fe2+ + 0.007808 Iron (Fe3+) + 0.26316 L-Glutamine + 0.26316 L-Glutamate + 0.612638 Glycine + 0.215096 GTP + 48.6015 H2O + 0.094738 L-Histidine + 0.290529 L-Isoleucine + 0.195193 Potassium + 0.450531 L-Leucine + 0.343161 L-Lysine + 0.153686 L-Methionine + 0.008675 Magnesium + 0.000223 5,10-Methylenetetrahydrofolate + 0.000691 Manganese + 0.0001 Menaquinol 8 + 0.001831 NAD+ + 0.000447 NADP+ + 0.185265 L-Phenylalanine + 0.221055 L-Proline + 0.000223 Pyridoxal 5'-phosphate + 0.000223 Riboflavin C17H20N4O6 + 0.215792 L-Serine + 0.004338 Sulfate + 0.000223 5,6,7,8-Tetrahydrofolate + 0.000223 Thiamine diphosphate + 0.253687 L-Threonine + 0.056843 L-Tryptophan + 0.137896 L-Tyrosine + 0.1 Undecaprenyl-diphospho-N-acetylmuramoyl-(N-acetylglucosamine)-L-ala-D-glu-meso-2,6-diaminopimeloyl-D-ala-D-ala + 0.144104 UTP + 0.423162 L-Valine + 0.000341 Zinc -> 53.95 ADP + 53.95 H+ + 53.9457 Phosphate + 0.773903 Diphosphate  (cytosol)

6. Phosphoribosylaminoimidazole carboxylase
   5-amino-1-(5-phospho-D-ribosyl)imidazole + ATP + CO2 + H2O -> 5-Carboxyamino-1-(5-phospho-D-ribosyl)imidazole + ADP + 2 H+ + Phosphate  (cytosol)
   Genes: k141_66_43

7. Phosphoribosylaminoimidazole carboxymutase
   5-Carboxyamino-1-(5-phospho-D-ribosyl)imidazole -> 5-amino-1-(5-phospho-D-ribosyl)imidazole-4-carboxylate  (cytosol)
   Genes: k141_66_42

8. Anthranilate synthase (NH3)
   Chorismate + Ammonia -> Anthranilate + H2O + Pyruvate  (cytosol)
   Genes: k141_20_32 and k141_86_34

9. Pyruvate acetaldehydetransferase (decarboxylating)
   2 H+ + Pyruvate + Thiamine diphosphate -> 2-(alpha-Hydroxyethyl)thiamine diphosphate + CO2  (cytosol)
   Genes: k141_77_39 and k141_77_40

10. 2-aceto-2-hydroxybutanoate synthase
   2-(alpha-Hydroxyethyl)thiamine diphosphate + 2-Oxobutanoate -> (S)-2-Aceto-2-hydroxybutanoate + H+ + Thiamine diphosphate  (cytosol)
   Genes: k141_77_39 and k141_77_40

11. PDC
   2-(alpha-Hydroxyethyl)thiamine diphosphate <-> Acetaldehyde + Thiamine diphosphate  (cytosol)

12. Acetolactate synthase
   2-(alpha-Hydroxyethyl)thiamine diphosphate + Pyruvate -> (S)-2-Acetolactate + H+ + Thiamine diphosphate  (cytosol)
   Genes: k141_77_39 and k141_77_40

13. L-asparaginase
   L-Asparagine + H2O -> L-Aspartate + H+ + Ammonia  (cytosol)
   Genes: k141_66_30

14. L-aspartate oxidase (deaminating; oxaloacetate)
   L-Aspartate + H2O + O2 -> Hydrogen peroxide + H+ + Ammonia + Oxaloacetate  (cytosol)
   Genes: k141_52_122

15. Creatinine amidohydrolase, EC 3.5.2.10
   Creatinine + H2O -> Creatine cytosol  (cytosol)
   Genes: k141_95_116

16. CTP synthase (NH3)
   ATP + Ammonia + UTP -> ADP + CTP + H+ + Phosphate  (cytosol)
   Genes: k141_81_79

17. Cysteine lyase (nadph)
   L-Cysteine + H+ + NADPH -> L-Alanine + Hydrogen sulfide + NADP+  (cytosol)
   Genes: k141_81_74

18. FGFT
   N2-Formyl-N1-(5-phospho-D-ribosyl)glycinamide + 2 H+ + 5,6,7,8-Tetrahydrofolate -> N1-(5-Phospho-D-ribosyl)glycinamide + H2O + 5,10-Methenyltetrahydrofolate  (cytosol)
   Genes: k141_66_69

19. Flavodoxin reductase (NADPH), EC 1.19.1.1
   Flavodoxin (oxidized) - obsolete + H+ + NADPH -> Flavodoxin (reduced) - obsolete + NADP+  (cytosol)

20. Aldose 1 epimerase
   D-Galactose <-> Alpha D galactose  (cytosol)

21. Galactokinase
   Alpha D galactose + ATP -> ADP + Alpha-D-Galactose 1-phosphate + H+  (cytosol)
   Genes: k141_29_29

22. Glutamine synthetase
   ATP + L-Glutamate + Ammonia -> ADP + L-Glutamine + Phosphate  (cytosol)
   Genes: k141_66_95

23. Glutamyl tRNA synthetase
   ATP + L-Glutamate + TRNA (Glu) -> AMP + L-Glutamyl-tRNA(Glu) + Diphosphate  (cytosol)
   Genes: k141_49_39

24. Glycine oxidase
   Glycine + H2O + O2 -> Glyoxylate + Hydrogen peroxide + H+ + Ammonia  (cytosol)
   Genes: k141_66_116

25. Glutaredoxin reductase, EC 1.8.4.2
   Glutaredoxin (oxidized) + 2 Reduced glutathione -> Glutaredoxin (reduced) + Oxidized glutathione  (cytosol)

26. Carboxylic acid dissociation
   H+ + Bicarbonate <-> Carbonic acid  (cytosol)
   Genes: none (spontaneous)

27. Histidinol dehydrogenase
   L-Histidinol + NAD+ -> 2 H+ + L-Histidinal + NADH  (cytosol)
   Genes: k141_52_197

28. Histidinal dehydrogenase
   H2O + L-Histidinal + NAD+ -> H+ + L-Histidine + NADH  (cytosol)
   Genes: k141_52_197

29. Hydroxymethylbilane synthase
   H2O + 4 Porphobilinogen -> 4 H+ + Hydroxymethylbilane + 4 Ammonia  (cytosol)

30. 2C-methyl-D-erythritol 2,4 cyclodiphosphate dehydratase (FRDX)
   2-C-methyl-D-erythritol 2,4-cyclodiphosphate + 2 Reduced ferredoxin + H+ -> 2 Oxidized ferredoxin + 1-hydroxy-2-methyl-2-(E)-butenyl 4-diphosphate + H2O  (cytosol)
   Genes: k141_95_34

31. NADH peroxidase, EC 1.11.1.1
   Hydrogen peroxide + H+ + NADH -> 2 H2O + NAD+  (cytosol)
   Genes: k141_31_13 or k141_79_19 or (k141_31_13 and k141_31_14)

32. NADH oxidase, EC 1.6.3.1, 1.6.3.3
   H+ + NADH + O2 -> Hydrogen peroxide + NAD+  (cytosol)
   Genes: k141_79_19

33. Prenyl transferase
   Farnesyl diphosphate + 4 Isopentenyl diphosphate -> All-trans-Heptaprenyl diphosphate + 4 Diphosphate  (cytosol)
   Genes: k141_52_72

34. L-threonine deaminase
   L-Threonine -> 2-Oxobutanoate + H+ + Ammonia  (cytosol)
   Genes: k141_75_54

35. Tryptophan synthase
   C'-(3-Indolyl)-glycerol 3-phosphate -> Glyceraldehyde 3-phosphate + Indole  (cytosol)
   Genes: k141_60_91 and k141_60_92

36. Tryptophan synthase
   Indole + L-Serine <-> H2O + L-Tryptophan  (cytosol)
   Genes: k141_60_91 and k141_60_92

37. Aromatic amino acid aminotransferase phenylalanine
   Indolepyruvate + L-Phenylalanine <-> Phenylpyruvate + L-Tryptophan  (cytosol)
   Genes: k141_94_21

38. Aromatic amino acid aminotransferase phenylalanine
   4-Methyl-2-oxopentanoate + L-Phenylalanine <-> L-Leucine + Phenylpyruvate  (cytosol)
   Genes: k141_94_21

39. Aromatic amino acid aminotransferase tryptophan
   4-Methyl-2-oxopentanoate + L-Tryptophan <-> Indolepyruvate + L-Leucine  (cytosol)
   Genes: k141_94_21

40. Aromatic amino acid aminotransferase tryptophan
   (S)-3-Methyl-2-oxopentanoate + L-Tryptophan <-> L-Isoleucine + Indolepyruvate  (cytosol)
   Genes: k141_94_21

41. Aromatic amino acid aminotransferase phenylalanine
   (S)-3-Methyl-2-oxopentanoate + L-Phenylalanine <-> L-Isoleucine + Phenylpyruvate  (cytosol)
   Genes: k141_94_21

42. Aromatic amino acid aminotransferase tyrosine
   (S)-3-Methyl-2-oxopentanoate + L-Tyrosine <-> 3-(4-Hydroxyphenyl)pyruvate + L-Isoleucine  (cytosol)
   Genes: k141_94_21

43. Aromatic amino acid aminotransferase tyrosine
   4-Methyl-2-oxopentanoate + L-Tyrosine <-> 3-(4-Hydroxyphenyl)pyruvate + L-Leucine  (cytosol)
   Genes: k141_94_21

44. Aromatic amino acid aminotransferase tyrosine
   Phenylpyruvate + L-Tyrosine <-> 3-(4-Hydroxyphenyl)pyruvate + L-Phenylalanine  (cytosol)
   Genes: k141_94_21

45. Aromatic amino acid aminotransferase tyrosine
   Indolepyruvate + L-Tyrosine <-> 3-(4-Hydroxyphenyl)pyruvate + L-Tryptophan  (cytosol)
   Genes: k141_94_21

46. L-phenylalanine oxidoreductase (decarboxylating)
   O2 + L-Phenylalanine -> CO2 + H2O + 2 Phenylacetamide  (cytosol)

47. Amidase
   H2O + 2 Phenylacetamide -> H+ + Ammonia + Phenylacetic acid  (cytosol)
   Genes: k141_77_126